Transport, Inner Membrane in Hoeflea olei JC234
Subsystem of EMBL GEMs Hoeflea olei JC234, a genome-scale metabolic model of Hoeflea olei JC234. It holds 123 reactions and 122 genes.
The model file names no subsystems; reactions are grouped by the subsystem or pathway that their identifiers have in BiGG, VMH, KEGG or MetaCyc, so a group may be only a fragment of its pathway.

- 2-Acyl-sn-glycero-3-phosphoglycerol (n-C12:0) [periplasm] → 2-Acyl-sn-glycero-3-phosphoglycerol (n-C12:0) [cytosol]. 2-Acyl-sn-glycero-3-phosphoglycerol (n-C12:0) transporter via facilitated diffusion (periplasm), no gene assigned.
- 2-Acyl-sn-glycero-3-phosphoglycerol (n-C14:1) [periplasm] → 2-Acyl-sn-glycero-3-phosphoglycerol (n-C14:1) [cytosol]. 2-Acyl-sn-glycero-3-phosphoglycerol (n-C14:1) transporter via facilitated diffusion (periplasm), no gene assigned.
- 2-Acyl-sn-glycero-3-phosphoglycerol (n-C18:0) [periplasm] → 2-Acyl-sn-glycero-3-phosphoglycerol (n-C18:0) [cytosol]. 2-Acyl-sn-glycero-3-phosphoglycerol (n-C18:0) transporter via facilitated diffusion (periplasm), no gene assigned.
- H+ [periplasm] + 2-Dehydro-D-gluconate [periplasm] → H+ [cytosol] + 2-Dehydro-D-gluconate [cytosol]. 2DHGLCNkt tpp, no gene assigned.
- H+ [periplasm] + 4-Hydroxybenzaldehyde [periplasm] → H+ [cytosol] + 4-Hydroxybenzaldehyde [cytosol]. 4-hydroxybenzoaldehyde transport in via proton symport  (periplasm), no gene assigned.
- H+ [periplasm] + 4-Hydroxyphenylacetate [periplasm] → H+ [cytosol] + 4-Hydroxyphenylacetate [cytosol]. 4 hydroxyphenylacetate transport in via proton symport periplasm, encoded by WP_066177208.1.
- Adenosine [periplasm] + H+ [periplasm] ⇌ Adenosine [cytosol] + H+ [cytosol]. Adenosine transport in via proton symport (periplasm), no gene assigned.
- ATP [cytosol] + H2O [cytosol] + D-Alanyl-D-alanine [periplasm] → ADP [cytosol] + D-Alanyl-D-alanine [cytosol] + H+ [cytosol] + Phosphate [cytosol]. D-alanyl-D-alanine (DalaDala) transport via ABC system (periplasm), encoded by (WP_066179730.1 and WP_066179736.1 and WP_066179747.1 and WP_083220246.1 and WP_083220255.1) or (WP_066179736.1 and WP_066179747.1 and WP_066180047.1 and WP_066180296.1 and WP_083220246.1) or (WP_066179736.1 and WP_066179747.1 and WP_066180047.1 and WP_066183590.1 and WP_083220246.1) or (WP_066179736.1 and WP_066179747.1 and WP_066180047.1 and WP_083220246.1 and WP_083220255.1) or (WP_066179747.1 and WP_066180047.1 and WP_066180563.1 and WP_066180605.1 and WP_083220246.1).
- Allantoin [periplasm] + H+ [periplasm] ⇌ Allantoin [cytosol] + H+ [cytosol]. Allantoin transport in via proton symport (periplasm), encoded by WP_066181054.1.
- Arsenite [cytosol] + Sodium [periplasm] → Sodium [cytosol] + Arsenite [periplasm]. Arsenite transporter via sodium antiport (periplasm), encoded by WP_066178373.1.
- ATP [cytosol] + H2O [cytosol] + L-Aspartate [periplasm] → ADP [cytosol] + L-Aspartate [cytosol] + H+ [cytosol] + Phosphate [cytosol]. L-aspartate transport via ABC system (periplasm) (EC 3.6.3.21), encoded by WP_066175323.1 and WP_066175325.1 and WP_066175326.1 and WP_066175329.1.
- ATP [cytosol] + H2O [cytosol] + Butanesulfonate [periplasm] → ADP [cytosol] + Butanesulfonate [cytosol] + H+ [cytosol] + Phosphate [cytosol]. Butanesulfonate transport via ABC system (periplasm), encoded by (WP_066176201.1 and WP_066182370.1 and WP_083220149.1) or (WP_066183368.1 and WP_066183375.1 and WP_066183377.1).
- H+ [periplasm] + Benzyl alcohol [periplasm] → H+ [cytosol] + Benzyl alcohol [cytosol]. Benzyl alcohol transport in via proton symport (periplasm), no gene assigned.
- Catechol [periplasm] ⇌ Catechol [cytosol]. Catechol transport via diffusion   periplasm, no gene assigned.
- ATP [cytosol] + H2O [cytosol] + Cys-Gly [periplasm] → ADP [cytosol] + Cys-Gly [cytosol] + H+ [cytosol] + Phosphate [cytosol]. L-Cysteinylglycine (Cys-Gly) transport via ABC system (periplasm), encoded by WP_066179747.1 and WP_066180047.1 and WP_066180563.1 and WP_066180605.1 and WP_083220246.1.
- Choline [periplasm] + H+ [periplasm] → Choline [cytosol] + H+ [cytosol]. Choline transport via proton symport (periplasm), encoded by WP_066177886.1.
- CO2 [periplasm] ⇌ CO2 [cytosol]. CO2 transporter via diffusion (periplasm), spontaneous (no gene).
- ATP [cytosol] + H2O [cytosol] + L-Carnitine [periplasm] → ADP [cytosol] + L-Carnitine [cytosol] + H+ [cytosol] + Phosphate [cytosol]. L-carnitine transport via ABC system (periplasm), encoded by (WP_066177679.1 and WP_066178313.1 and WP_066178316.1) or (WP_066178313.1 and WP_066178316.1 and WP_083220178.1).
- L-Carnitine [periplasm] + H+ [periplasm] ⇌ L-Carnitine [cytosol] + H+ [cytosol]. L-carnitine outward transport (H+ antiport), no gene assigned.
- ATP [cytosol] + H2O [cytosol] + D-Carnitine [periplasm] → ADP [cytosol] + D-Carnitine [cytosol] + H+ [cytosol] + Phosphate [cytosol]. D-carnitine transport via ABC system (periplasm), encoded by (WP_066177679.1 and WP_066178313.1 and WP_066178316.1) or (WP_066178313.1 and WP_066178316.1 and WP_083220178.1).
- D-Carnitine [periplasm] + H+ [periplasm] ⇌ D-Carnitine [cytosol] + H+ [cytosol]. D-carnitine outward transport (H+ antiport), no gene assigned.
- ATP [cytosol] + H2O [cytosol] + Crotonobetaine [periplasm] → ADP [cytosol] + Crotonobetaine [cytosol] + H+ [cytosol] + Phosphate [cytosol]. Crotonobetaine transport via ABC system (periplasm), encoded by (WP_066177679.1 and WP_066178313.1 and WP_066178316.1) or (WP_066178313.1 and WP_066178316.1 and WP_083220178.1).
- Crotonobetaine [periplasm] + H+ [periplasm] ⇌ Crotonobetaine [cytosol] + H+ [cytosol]. Cronobetaine outward transport (H+ antiport), no gene assigned.
- Cytidine [periplasm] + H+ [periplasm] ⇌ Cytidine [cytosol] + H+ [cytosol]. Cytidine transport in via proton symport (periplasm), no gene assigned.
- D-Alanine [periplasm] + H+ [periplasm] → D-Alanine [cytosol] + H+ [cytosol]. D-alanine transport in via proton symport (periplasm), no gene assigned.
- H+ [periplasm] + D Arabinose [cytosol] → H+ [cytosol] + D Arabinose [periplasm]. D-arabinose transport via proton antiport (periplasm), encoded by WP_066174559.1 or WP_066177837.1.
- H+ [periplasm] + 1-deoxy-D-xylulose [periplasm] → 1-deoxy-D-xylulose [cytosol] + H+ [cytosol]. 1-deoxy-d-xyluose transport, no gene assigned.
- Ethanol [periplasm] ⇌ Ethanol [cytosol]. Ethanol reversible transport via diffusion (periplasm), spontaneous (no gene).
- ATP [cytosol] + CoA [cytosol] + H+ [periplasm] + Isobutyrate [periplasm] → AMP [cytosol] + H+ [cytosol] + Diphosphate [cytosol] + Isobutyryl-CoA [cytosol]. Fatty-acid--CoA ligase (isobutanoate transport via vectoral Co-A coupling), no gene assigned.
- GTP [cytosol] + H2O [cytosol] + Fe2+ [periplasm] → Fe2+ [cytosol] + GDP [cytosol] + H+ [cytosol] + Phosphate [cytosol]. Iron (II) transport via ABC system (GTP) (periplasm), encoded by WP_066175223.1.
- GTP [cytosol] + H2O [cytosol] + Fe3+ [periplasm] → Fe3+ [cytosol] + GDP [cytosol] + H+ [cytosol] + Phosphate [cytosol]. Iron (III) transport via ABC system (GTP) (periplasm), encoded by WP_066175223.1.
- Enterochelin [cytosol] + H+ [periplasm] → H+ [cytosol] + Enterochelin [periplasm]. Enterochelin transport (secretion), encoded by WP_066174898.1.
- ATP [cytosol] + H2O [cytosol] + Sn-Glycero-3-phosphocholine [periplasm] → ADP [cytosol] + Sn-Glycero-3-phosphocholine [cytosol] + H+ [cytosol] + Phosphate [cytosol]. Sn-glycerol-3-phosphocholine transport via ABC system (periplasm), encoded by (WP_066180103.1 and WP_066184370.1 and WP_066184374.1 and WP_066184377.1) or (WP_066184239.1 and WP_066184370.1 and WP_066184374.1 and WP_066184377.1) or (WP_066184370.1 and WP_066184374.1 and WP_066184377.1 and WP_066184380.1).
- ATP [cytosol] + H2O [cytosol] + Sn-Glycero-3-phosphoethanolamine [periplasm] → ADP [cytosol] + Sn-Glycero-3-phosphoethanolamine [cytosol] + H+ [cytosol] + Phosphate [cytosol]. Sn-glycerol-3-phosphoethanolamine transport via ABC system (periplasm), encoded by (WP_066180103.1 and WP_066184370.1 and WP_066184374.1 and WP_066184377.1) or (WP_066184239.1 and WP_066184370.1 and WP_066184374.1 and WP_066184377.1) or (WP_066184370.1 and WP_066184374.1 and WP_066184377.1 and WP_066184380.1).
- ATP [cytosol] + H2O [cytosol] + Glycerophosphoglycerol [periplasm] → ADP [cytosol] + Glycerophosphoglycerol [cytosol] + H+ [cytosol] + Phosphate [cytosol]. Sn-glycerol-3-phosphoglycerol transport via ABC system (periplasm), encoded by (WP_066180103.1 and WP_066184370.1 and WP_066184374.1 and WP_066184377.1) or (WP_066184239.1 and WP_066184370.1 and WP_066184374.1 and WP_066184377.1) or (WP_066184370.1 and WP_066184374.1 and WP_066184377.1 and WP_066184380.1).
- ATP [cytosol] + H2O [cytosol] + D-Galactose [periplasm] → ADP [cytosol] + D-Galactose [cytosol] + H+ [cytosol] + Phosphate [cytosol]. D-galactose transport via ABC system (periplasm) (EC 3.6.3.17), encoded by (WP_066173605.1 and WP_066174188.1 and WP_066174744.1) or (WP_066173597.1 and WP_066173605.1 and WP_066174744.1 and WP_083219972.1) or (WP_066173597.1 and WP_066173605.1 and WP_083219972.1 and WP_083220250.1).
- D-Galacturonate [periplasm] + H+ [periplasm] ⇌ D-Galacturonate [cytosol] + H+ [cytosol]. D-galacturonate transport via proton symport, reversible (periplasm), no gene assigned.
- ATP [cytosol] + H2O [cytosol] + D-Glucose [periplasm] → ADP [cytosol] + D-Glucose [cytosol] + H+ [cytosol] + Phosphate [cytosol]. D-glucose transport via ABC system (periplasm) (EC 3.6.3.17), encoded by WP_066174453.1 and WP_066177419.1 and WP_066177422.1 and WP_066177425.1.
- D-Gluconate [periplasm] + H+ [periplasm] ⇌ D-Gluconate [cytosol] + H+ [cytosol]. D-gluconate transport via proton symport, reversible (periplasm), no gene assigned.
- ATP [cytosol] + H2O [cytosol] + L-Glutamate [periplasm] → ADP [cytosol] + L-Glutamate [cytosol] + H+ [cytosol] + Phosphate [cytosol]. L-glutamate transport via ABC system (periplasm) (EC 3.6.3.21), encoded by WP_066175323.1 and WP_066175325.1 and WP_066175326.1 and WP_066175329.1.
- ATP [cytosol] + H2O [cytosol] + Glycine betaine [periplasm] → ADP [cytosol] + Glycine betaine [cytosol] + H+ [cytosol] + Phosphate [cytosol]. Glycine betaine transport via ABC system (periplasm), encoded by WP_066173414.1 and WP_066173416.1 and WP_066174722.1.
- ATP [cytosol] + H2O [cytosol] + Glycerol 2-phosphate [periplasm] → ADP [cytosol] + Glycerol 2-phosphate [cytosol] + H+ [cytosol] + Phosphate [cytosol]. Sn-Glycerol 2-phosphate transport via ABC system (periplasm), encoded by (WP_066180103.1 and WP_066184370.1 and WP_066184374.1 and WP_066184377.1) or (WP_066184239.1 and WP_066184370.1 and WP_066184374.1 and WP_066184377.1) or (WP_066184370.1 and WP_066184374.1 and WP_066184377.1 and WP_066184380.1).
- ATP [cytosol] + H2O [cytosol] + Glycerol 3-phosphate [periplasm] → ADP [cytosol] + Glycerol 3-phosphate [cytosol] + H+ [cytosol] + Phosphate [cytosol]. Sn-Glycerol 3-phosphate transport via ABC system (periplasm) (EC 3.6.3.20), encoded by (WP_066180103.1 and WP_066184370.1 and WP_066184374.1 and WP_066184377.1) or (WP_066184239.1 and WP_066184370.1 and WP_066184374.1 and WP_066184377.1) or (WP_066184370.1 and WP_066184374.1 and WP_066184377.1 and WP_066184380.1).
- Glycerol [cytosol] ⇌ Glycerol [periplasm]. Glycerol transport via channel (periplasm), spontaneous (no gene).
- Sodium [periplasm] + Bicarbonate [periplasm] → Bicarbonate [cytosol] + Sodium [cytosol]. Bicarbonate transport (Na/HCO3 cotransport periplasme), encoded by WP_066181060.1.
- H2O [periplasm] ⇌ H2O [cytosol]. H2O transport via diffusion (periplasm), spontaneous (no gene).
- H+ [periplasm] + Hexanoate (n-C6:0) [periplasm] ⇌ H+ [cytosol] + Hexanoate (n-C6:0) [cytosol]. Hexanoate transport via proton symport, reversible (periplasm), no gene assigned.
- ATP [cytosol] + H2O [cytosol] + L-Histidine [periplasm] → ADP [cytosol] + H+ [cytosol] + L-Histidine [cytosol] + Phosphate [cytosol]. L-histidine transport via ABC system (periplasm) (EC 3.6.3.21), encoded by (WP_066178422.1 and WP_066178426.1) or (WP_066175323.1 and WP_066175325.1 and WP_066175326.1 and WP_066175329.1) or (WP_066174271.1 and WP_066174815.1 and WP_066174818.1 and WP_066178219.1 and WP_066178221.1).
- H+ [periplasm] + L-Histidine [periplasm] ⇌ H+ [cytosol] + L-Histidine [cytosol]. L-histidine reversible transport via proton symport (periplasm), no gene assigned.
- ATP [cytosol] + H2O [cytosol] + L-Isoleucine [periplasm] → ADP [cytosol] + H+ [cytosol] + L-Isoleucine [cytosol] + Phosphate [cytosol]. L-isoleucine transport via ABC system (periplasm), encoded by (WP_066175323.1 and WP_066175325.1 and WP_066175326.1 and WP_066175329.1) or (WP_066179914.1 and WP_066179917.1 and WP_066179922.1 and WP_066179925.1 and WP_083220251.1).
- ATP [cytosol] + H2O [cytosol] + KDO(2)-lipid IV(A) [cytosol] → ADP [cytosol] + H+ [cytosol] + Phosphate [cytosol] + KDO(2)-lipid IV(A) [periplasm]. KDO(2)-lipid IV A transport via ABC system (periplasm), encoded by WP_066173858.1 or WP_066183542.1.
- Lactose [cytosol] + H+ [periplasm] → H+ [cytosol] + Lactose [periplasm]. Lactose transport via proton aniport (periplasm), encoded by WP_066177837.1.
- ATP [cytosol] + H2O [cytosol] + L-Leucine [periplasm] → ADP [cytosol] + H+ [cytosol] + L-Leucine [cytosol] + Phosphate [cytosol]. L-leucine transport via ABC system (periplasm), encoded by (WP_066175323.1 and WP_066175325.1 and WP_066175326.1 and WP_066175329.1) or (WP_066179917.1 and WP_066179922.1 and WP_066179925.1 and WP_083220251.1) or (WP_066174271.1 and WP_066174815.1 and WP_066174818.1 and WP_066178219.1 and WP_066178221.1) or (WP_066174848.1 and WP_066179917.1 and WP_066179922.1 and WP_066179925.1 and WP_083220251.1) or (WP_066179818.1 and WP_066179917.1 and WP_066179922.1 and WP_083220251.1 and WP_083220369.1) or (WP_066179914.1 and WP_066179917.1 and WP_066179922.1 and WP_066179925.1 and WP_083220251.1) or (WP_066179917.1 and WP_066179922.1 and WP_066179925.1 and WP_083220251.1 and WP_083220369.1).
- Methanol [periplasm] ⇌ Methanol [cytosol]. Methanol reversible transport via diffusion (periplasm), spontaneous (no gene).
- ATP [cytosol] + H2O [cytosol] + L-Methionine [periplasm] → ADP [cytosol] + H+ [cytosol] + L-Methionine [cytosol] + Phosphate [cytosol]. L-methionine transport via ABC system (periplasm), encoded by WP_066175323.1 and WP_066175325.1 and WP_066175326.1 and WP_066175329.1.
- H+ [periplasm] + Mn2+ [periplasm] → H+ [cytosol] + Mn2+ [cytosol]. Manganese (Mn+2) transport in via proton symport (periplasm), encoded by WP_066179511.1.
- ATP [cytosol] + H2O [cytosol] + Methanesulfonate [periplasm] → ADP [cytosol] + H+ [cytosol] + Methanesulfonate [cytosol] + Phosphate [cytosol]. Methanesulfonate transport via ABC system (periplasm), encoded by (WP_066176201.1 and WP_066182370.1 and WP_083220149.1) or (WP_066182370.1 and WP_066184198.1 and WP_083220149.1) or (WP_066183368.1 and WP_066183375.1 and WP_066183377.1).
- ATP [cytosol] + H2O [cytosol] + Ornithine [periplasm] → ADP [cytosol] + H+ [cytosol] + Ornithine [cytosol] + Phosphate [cytosol]. Ornithine transport via ABC system (periplasm) (EC 3.6.3.21), encoded by WP_066180569.1 and WP_066180571.1 and WP_066180573.1 and WP_066180576.1.
- Formate [cytosol] + Oxalate [periplasm] ⇌ Oxalate [cytosol] + Formate [periplasm]. Oxalate:Formate antiporter (periplasm), encoded by WP_066176828.1.
- ATP [cytosol] + H2O [cytosol] + 1,2-didodecanoyl-sn-glycerol 3-phosphate [cytosol] → ADP [cytosol] + H+ [cytosol] + Phosphate [cytosol] + 1,2-didodecanoyl-sn-glycerol 3-phosphate [periplasm]. Phosphatidate transport via ABC system (n-C12:0, periplasm), encoded by WP_066173858.1 or WP_066183542.1.
- ATP [cytosol] + H2O [cytosol] + 1,2-ditetradecanoyl-sn-glycerol 3-phosphate [cytosol] → ADP [cytosol] + H+ [cytosol] + Phosphate [cytosol] + 1,2-ditetradecanoyl-sn-glycerol 3-phosphate [periplasm]. Phosphatidate transport via ABC system (n-C14:0, periplasm), encoded by WP_066173858.1 or WP_066183542.1.
- ATP [cytosol] + H2O [cytosol] + 1,2-ditetradec-7-enoyl-sn-glycerol 3-phosphate [cytosol] → ADP [cytosol] + H+ [cytosol] + Phosphate [cytosol] + 1,2-ditetradec-7-enoyl-sn-glycerol 3-phosphate [periplasm]. Phosphatidate transport via ABC system (n-C14:1, periplasm), encoded by WP_066173858.1 or WP_066183542.1.
- ATP [cytosol] + H2O [cytosol] + 1,2-dihexadecanoyl-sn-glycerol 3-phosphate [cytosol] → ADP [cytosol] + H+ [cytosol] + Phosphate [cytosol] + 1,2-dihexadecanoyl-sn-glycerol 3-phosphate [periplasm]. Phosphatidate transport via ABC system (n-C16:0, periplasm), encoded by WP_066173858.1 or WP_066183542.1.
- ATP [cytosol] + H2O [cytosol] + 1,2-dihexadec-9-enoyl-sn-glycerol 3-phosphate [cytosol] → ADP [cytosol] + H+ [cytosol] + Phosphate [cytosol] + 1,2-dihexadec-9-enoyl-sn-glycerol 3-phosphate [periplasm]. Phosphatidate transport via ABC system (n-C16:1, periplasm), encoded by WP_066173858.1 or WP_066183542.1.
- ATP [cytosol] + H2O [cytosol] + 1,2-dioctadecanoyl-sn-glycerol 3-phosphate [cytosol] → ADP [cytosol] + H+ [cytosol] + Phosphate [cytosol] + 1,2-dioctadecanoyl-sn-glycerol 3-phosphate [periplasm]. Phosphatidate transport via ABC system (n-C18:0, periplasm), encoded by WP_066173858.1 or WP_066183542.1.
- ATP [cytosol] + H2O [cytosol] + 1,2-dioctadec-11-enoyl-sn-glycerol 3-phosphate [cytosol] → ADP [cytosol] + H+ [cytosol] + Phosphate [cytosol] + 1,2-dioctadec-11-enoyl-sn-glycerol 3-phosphate [periplasm]. Phosphatidate transport via ABC system (n-C18:1, periplasm), encoded by WP_066173858.1 or WP_066183542.1.
- Sodium [periplasm] + Phenylacetic acid [periplasm] ⇌ Sodium [cytosol] + Phenylacetic acid [cytosol]. Phenylacetic acid transport via sodium symport MSF, no gene assigned.
- ATP [cytosol] + H2O [cytosol] + Phosphatidylethanolamine (didodecanoyl, n-C12:0) [cytosol] → ADP [cytosol] + H+ [cytosol] + Phosphate [cytosol] + Phosphatidylethanolamine (didodecanoyl, n-C12:0) [periplasm]. Phosphatidylethanolamine transport via ABC system (n-C12:0, periplasm), encoded by WP_066173858.1 or WP_066177927.1 or WP_066183542.1.
- ATP [cytosol] + H2O [cytosol] + Phosphatidylethanolamine (ditetradecanoyl, n-C14:0) [cytosol] → ADP [cytosol] + H+ [cytosol] + Phosphate [cytosol] + Phosphatidylethanolamine (ditetradecanoyl, n-C14:0) [periplasm]. Phosphatidylethanolamine transport via ABC system (n-C14:0, periplasm), encoded by WP_066173858.1 or WP_066183542.1.
- ATP [cytosol] + H2O [cytosol] + Phosphatidylethanolamine (ditetradec-7-enoyl, n-C14:1) [cytosol] → ADP [cytosol] + H+ [cytosol] + Phosphate [cytosol] + Phosphatidylethanolamine (ditetradec-7-enoyl, n-C14:1) [periplasm]. Phosphatidylethanolamine transport via ABC system (n-C14:1, periplasm), encoded by WP_066173858.1 or WP_066183542.1.
- ATP [cytosol] + H2O [cytosol] + Phosphatidylethanolamine (dihexadecanoyl, n-C16:0) [cytosol] → ADP [cytosol] + H+ [cytosol] + Phosphate [cytosol] + Phosphatidylethanolamine (dihexadecanoyl, n-C16:0) [periplasm]. Phosphatidylethanolamine transport via ABC system (n-C16:0, periplasm), encoded by WP_066173858.1 or WP_066177927.1 or WP_066183542.1.
- ATP [cytosol] + H2O [cytosol] + Phosphatidylethanolamine (dihexadec-9enoyl, n-C16:1) [cytosol] → ADP [cytosol] + H+ [cytosol] + Phosphate [cytosol] + Phosphatidylethanolamine (dihexadec-9enoyl, n-C16:1) [periplasm]. Phosphatidylethanolamine transport via ABC system (n-C16:1, periplasm), encoded by WP_066173858.1 or WP_066177927.1 or WP_066183542.1.
- ATP [cytosol] + H2O [cytosol] + Phosphatidylethanolamine (dioctadecanoyl, n-C18:0) [cytosol] → ADP [cytosol] + H+ [cytosol] + Phosphate [cytosol] + Phosphatidylethanolamine (dioctadecanoyl, n-C18:0) [periplasm]. Phosphatidylethanolamine transport via ABC system (n-C18:0, periplasm), encoded by WP_066173858.1 or WP_066177927.1 or WP_066183542.1.
- ATP [cytosol] + H2O [cytosol] + Phosphatidylethanolamine (dioctadec-11-enoyl, n-C18:1) [cytosol] → ADP [cytosol] + H+ [cytosol] + Phosphate [cytosol] + Phosphatidylethanolamine (dioctadec-11-enoyl, n-C18:1) [periplasm]. Phosphatidylethanolamine transport via ABC system (n-C18:1, periplasm), encoded by WP_066173858.1 or WP_066177927.1 or WP_066183542.1.
- ATP [cytosol] + H2O [cytosol] + Phosphatidylglycerol (didodecanoyl, n-C12:0) [cytosol] → ADP [cytosol] + H+ [cytosol] + Phosphate [cytosol] + Phosphatidylglycerol (didodecanoyl, n-C12:0) [periplasm]. Phosphatidylglycerol transport via ABC system (n-C12:0, periplasm), encoded by WP_066173858.1 or WP_066183542.1.
- ATP [cytosol] + H2O [cytosol] + Phosphatidylglycerol (ditetradecanoyl, n-C14:0) [cytosol] → ADP [cytosol] + H+ [cytosol] + Phosphate [cytosol] + Phosphatidylglycerol (ditetradecanoyl, n-C14:0) [periplasm]. Phosphatidylglycerol transport via ABC system (n-C14:0, periplasm), encoded by WP_066173858.1 or WP_066183542.1.
- ATP [cytosol] + H2O [cytosol] + Phosphatidylglycerol (ditetradec-7-enoyl, n-C14:1) [cytosol] → ADP [cytosol] + H+ [cytosol] + Phosphate [cytosol] + Phosphatidylglycerol (ditetradec-7-enoyl, n-C14:1) [periplasm]. Phosphatidylglycerol transport via ABC system (n-C14:1, periplasm), encoded by WP_066173858.1 or WP_066183542.1.
- ATP [cytosol] + H2O [cytosol] + Phosphatidylglycerol (dihexadecanoyl, n-C16:0) [cytosol] → ADP [cytosol] + H+ [cytosol] + Phosphate [cytosol] + Phosphatidylglycerol (dihexadecanoyl, n-C16:0) [periplasm]. Phosphatidylglycerol transport via ABC system (n-C16:0, periplasm), encoded by WP_066173858.1 or WP_066183542.1.
- ATP [cytosol] + H2O [cytosol] + Phosphatidylglycerol (dihexadec-9-enoyl, n-C16:1) [cytosol] → ADP [cytosol] + H+ [cytosol] + Phosphate [cytosol] + Phosphatidylglycerol (dihexadec-9-enoyl, n-C16:1) [periplasm]. Phosphatidylglycerol transport via ABC system (n-C16:1, periplasm), encoded by WP_066173858.1 or WP_066183542.1.
- ATP [cytosol] + H2O [cytosol] + Phosphatidylglycerol (dioctadecanoyl, n-C18:0) [cytosol] → ADP [cytosol] + H+ [cytosol] + Phosphate [cytosol] + Phosphatidylglycerol (dioctadecanoyl, n-C18:0) [periplasm]. Phosphatidylglycerol transport via ABC system (n-C18:0, periplasm), encoded by WP_066173858.1 or WP_066183542.1.
- ATP [cytosol] + H2O [cytosol] + Phosphatidylglycerol (dioctadec-11-enoyl, n-C18:1) [cytosol] → ADP [cytosol] + H+ [cytosol] + Phosphate [cytosol] + Phosphatidylglycerol (dioctadec-11-enoyl, n-C18:1) [periplasm]. Phosphatidylglycerol transport via ABC system (n-C18:1, periplasm), encoded by WP_066173858.1 or WP_066183542.1.
- ATP [cytosol] + H2O [cytosol] + Phosphatidylglycerophosphate (didodecanoyl, n-C12:0) [cytosol] → ADP [cytosol] + H+ [cytosol] + Phosphate [cytosol] + Phosphatidylglycerophosphate (didodecanoyl, n-C12:0) [periplasm]. Phosphatidylglycerophosphate transport via ABC system (n-C12:0, periplasm), encoded by WP_066173858.1 or WP_066177927.1 or WP_066183542.1.
- ATP [cytosol] + H2O [cytosol] + Phosphatidylglycerophosphate (ditetradecanoyl, n-C14:0) [cytosol] → ADP [cytosol] + H+ [cytosol] + Phosphate [cytosol] + Phosphatidylglycerophosphate (ditetradecanoyl, n-C14:0) [periplasm]. Phosphatidylglycerophosphate transport via ABC system (n-C14:0, periplasm), encoded by WP_066173858.1 or WP_066183542.1.
- ATP [cytosol] + H2O [cytosol] + Phosphatidylglycerophosphate (ditetradec-7-enoyl, n-C14:1) [cytosol] → ADP [cytosol] + H+ [cytosol] + Phosphate [cytosol] + Phosphatidylglycerophosphate (ditetradec-7-enoyl, n-C14:1) [periplasm]. Phosphatidylglycerophosphate transport via ABC system (n-C14:1, periplasm), encoded by WP_066173858.1 or WP_066183542.1.
- ATP [cytosol] + H2O [cytosol] + Phosphatidylglycerophosphate (dihexadecanoyl, n-C16:0) [cytosol] → ADP [cytosol] + H+ [cytosol] + Phosphate [cytosol] + Phosphatidylglycerophosphate (dihexadecanoyl, n-C16:0) [periplasm]. Phosphatidylglycerophosphate transport via ABC system (n-C16:0, periplasm), encoded by WP_066173858.1 or WP_066177927.1 or WP_066183542.1.
- ATP [cytosol] + H2O [cytosol] + Phosphatidylglycerophosphate (dihexadec-9-enoyl, n-C16:1) [cytosol] → ADP [cytosol] + H+ [cytosol] + Phosphate [cytosol] + Phosphatidylglycerophosphate (dihexadec-9-enoyl, n-C16:1) [periplasm]. Phosphatidylglycerophosphate transport via ABC system (n-C16:1, periplasm), encoded by WP_066173858.1 or WP_066177927.1 or WP_066183542.1.
- ATP [cytosol] + H2O [cytosol] + Phosphatidylglycerophosphate (dioctadecanoyl, n-C18:0) [cytosol] → ADP [cytosol] + H+ [cytosol] + Phosphate [cytosol] + Phosphatidylglycerophosphate (dioctadecanoyl, n-C18:0) [periplasm]. Phosphatidylglycerophosphate transport via ABC system (n-C18:0, periplasm), encoded by WP_066173858.1 or WP_066177927.1 or WP_066183542.1.
- ATP [cytosol] + H2O [cytosol] + Phosphatidylglycerophosphate (dioctadec-11-enoyl, n-C18:1) [cytosol] → ADP [cytosol] + H+ [cytosol] + Phosphate [cytosol] + Phosphatidylglycerophosphate (dioctadec-11-enoyl, n-C18:1) [periplasm]. Phosphatidylglycerophosphate transport via ABC system (n-C18:1, periplasm), encoded by WP_066173858.1 or WP_066177927.1 or WP_066183542.1.
- 3 Sodium [periplasm] + Phosphate [periplasm] → 3 Sodium [cytosol] + Phosphate [cytosol]. Phosphate transport in via three Na+ symporter (periplasm), encoded by WP_066180275.1.
- H2O [cytosol] + Diphosphate [cytosol] → 2 Phosphate [cytosol] + H+ [periplasm]. Inorganic diphosphatase (one proton translocation) (periplasm) (EC 3.6.1.1), encoded by WP_066181601.1.
- H+ [periplasm] + Propionate (n-C3:0) [periplasm] → H+ [cytosol] + Propionate (n-C3:0) [cytosol]. H+/Propionate symporter (periplasm), no gene assigned.
- ATP [cytosol] + H2O [cytosol] + L-Proline [periplasm] → ADP [cytosol] + H+ [cytosol] + Phosphate [cytosol] + L-Proline [cytosol]. L-proline transport via ABC system (periplasm), encoded by (WP_066173414.1 and WP_066173416.1 and WP_066174722.1) or (WP_066177679.1 and WP_066178313.1 and WP_066178316.1) or (WP_066178313.1 and WP_066178316.1 and WP_083220178.1) or (WP_066175323.1 and WP_066175325.1 and WP_066175326.1 and WP_066175329.1) or (WP_066174271.1 and WP_066174815.1 and WP_066174818.1 and WP_066178219.1 and WP_066178221.1).
- H+ [periplasm] + L-Proline [periplasm] ⇌ H+ [cytosol] + L-Proline [cytosol]. L-proline reversible transport via proton symport (periplasm), no gene assigned.
- ATP [cytosol] + H2O [cytosol] + L-Prolinylglycine [periplasm] → ADP [cytosol] + H+ [cytosol] + Phosphate [cytosol] + L-Prolinylglycine [cytosol]. L-Prolinylglycine (Pro-Gly) transport via ABC system (periplasm), encoded by WP_066179747.1 and WP_066180047.1 and WP_066180563.1 and WP_066180605.1 and WP_083220246.1.
- ATP [cytosol] + H2O [cytosol] + Putrescine [periplasm] → ADP [cytosol] + H+ [cytosol] + Phosphate [cytosol] + Putrescine [cytosol]. Putrescine transport via ABC system (periplasm) (EC 3.6.3.31), encoded by WP_066175174.1 or (WP_066175169.1 and WP_066175170.1 and WP_066175172.1 and WP_066175174.1) or (WP_066177788.1 and WP_066177790.1 and WP_066177802.1 and WP_066178557.1) or (WP_066177790.1 and WP_066177802.1 and WP_066178557.1 and WP_066184629.1) or (WP_066179776.1 and WP_066179779.1 and WP_066179782.1 and WP_083220284.1) or (WP_066180524.1 and WP_066180527.1 and WP_066180530.1 and WP_066180533.1).
- ATP [cytosol] + H2O [cytosol] + D-Ribose [periplasm] → ADP [cytosol] + H+ [cytosol] + Phosphate [cytosol] + D-Ribose [cytosol]. D-ribose transport via ABC system (periplasm) (EC 3.6.3.17), encoded by WP_066180244.1 or (WP_066173605.1 and WP_066174188.1 and WP_066174744.1) or (WP_066173605.1 and WP_066174744.1 and WP_083219972.1) or (WP_066173597.1 and WP_066173605.1 and WP_066174744.1 and WP_083219972.1) or (WP_066173597.1 and WP_066173605.1 and WP_083219972.1 and WP_083220250.1).
- H+ [periplasm] + L-Serine [periplasm] ⇌ H+ [cytosol] + L-Serine [cytosol]. L-serine reversible transport via proton symport (periplasm), no gene assigned.
- ATP [cytosol] + H2O [cytosol] + Spermidine [periplasm] → ADP [cytosol] + H+ [cytosol] + Phosphate [cytosol] + Spermidine [cytosol]. Spermidine transport via ABC system (periplasm) (EC 3.6.3.31), encoded by (WP_066175169.1 and WP_066175170.1 and WP_066175172.1 and WP_066175174.1) or (WP_066177788.1 and WP_066177790.1 and WP_066177802.1 and WP_066178557.1) or (WP_066177790.1 and WP_066177802.1 and WP_066178557.1 and WP_066184629.1) or (WP_066180524.1 and WP_066180527.1 and WP_066180530.1 and WP_066180533.1).
- D-tartrate [periplasm] ⇌ D-tartrate [cytosol]. D Tartrate facilitated transport periplasm, no gene assigned.
- ATP [cytosol] + H2O [cytosol] + Taurine [periplasm] → ADP [cytosol] + H+ [cytosol] + Phosphate [cytosol] + Taurine [cytosol]. Taurine transport via ABC system (periplasm) (EC 3.6.3.36), encoded by (WP_066182370.1 and WP_066184198.1 and WP_083220149.1) or (WP_066183368.1 and WP_066183375.1 and WP_066183377.1).
- L-Threonine [cytosol] + H+ [periplasm] → H+ [cytosol] + L-Threonine [periplasm]. L-threonine efflux transport via proton antiport (periplasm), encoded by WP_066174801.1 or WP_066181335.1.
- H+ [periplasm] + L-Tyrosine [periplasm] ⇌ H+ [cytosol] + L-Tyrosine [cytosol]. L-tyrosine reversible transport via proton symport (periplasm), encoded by WP_066176855.1.
- H+ [periplasm] + Uridine [periplasm] ⇌ H+ [cytosol] + Uridine [cytosol]. Uridine transport in via proton symport (periplasm), no gene assigned.
- ATP [cytosol] + H2O [cytosol] + L-Valine [periplasm] → ADP [cytosol] + H+ [cytosol] + Phosphate [cytosol] + L-Valine [cytosol]. L-valine transport via ABC system (periplasm), encoded by (WP_066175323.1 and WP_066175325.1 and WP_066175326.1 and WP_066175329.1) or (WP_066179914.1 and WP_066179917.1 and WP_066179922.1 and WP_066179925.1 and WP_083220251.1).
- H+ [periplasm] + Vanillate [periplasm] ⇌ H+ [cytosol] + Vanillate [cytosol]. Vanillateproton symport transport, encoded by WP_066180756.1.
- ATP [cytosol] + H2O [cytosol] + D-Xylose [periplasm] → ADP [cytosol] + H+ [cytosol] + Phosphate [cytosol] + D-Xylose [cytosol]. D-xylose transport via ABC system (periplasm), encoded by WP_066180507.1 and WP_066180816.1 and WP_066180818.1.
- L-Arabinose [periplasm] + H+ [periplasm] ⇌ L-Arabinose [cytosol] + H+ [cytosol]. L-arabinose transport via proton symport (periplasm), no gene assigned.
- L-Arabinose [cytosol] + H+ [periplasm] → H+ [cytosol] + L-Arabinose [periplasm]. L-arabinose transport via proton antiport (periplasm), encoded by WP_066177837.1.
- ATP [cytosol] + H2O [cytosol] + L-Arginine [periplasm] → ADP [cytosol] + L-Arginine [cytosol] + H+ [cytosol] + Phosphate [cytosol]. L-arginine transport via ABC system (periplasm) (EC 3.6.3.21), encoded by (WP_066178422.1 and WP_066178426.1) or (WP_066175323.1 and WP_066175325.1 and WP_066175326.1 and WP_066175329.1) or (WP_066180569.1 and WP_066180571.1 and WP_066180573.1 and WP_066180576.1).
- L-Arginine [cytosol] + H+ [periplasm] → H+ [cytosol] + L-Arginine [periplasm]. L-arginine transport out via proton antiport (cytoplasm to periplasm), encoded by WP_066177900.1.
- H+ [periplasm] + Arsenate [periplasm] ⇌ Arsenate [cytosol] + H+ [cytosol]. Arsenate reversible transport via symport (periplasm), no gene assigned.
- Arsenate [cytosol] + Sodium [periplasm] → Sodium [cytosol] + Arsenate [periplasm]. Arsenate transporter via sodium antiport (periplasm), encoded by WP_066178373.1.
- ATP [cytosol] + L-Cysteine [cytosol] + H2O [cytosol] → ADP [cytosol] + H+ [cytosol] + Phosphate [cytosol] + L-Cysteine [periplasm]. L-cysteine export via ABC system (cytoplasm to periplasm) (EC 3.6.3.21), encoded by WP_066181157.1 and WP_066181159.1.
- ATP [cytosol] + H2O [cytosol] + L-Cysteine [periplasm] → ADP [cytosol] + L-Cysteine [cytosol] + H+ [cytosol] + Phosphate [cytosol]. L-cysteine uptake via ABC system (periplasm) (EC 3.6.3.21), encoded by WP_066173976.1 and WP_066178410.1 and WP_066178419.1.
- L-Cysteine [cytosol] → L-Cysteine [periplasm]. L-cysteine export via facilitated transport, encoded by WP_066176295.1 or WP_066183709.1 or WP_083220057.1.
- ATP [cytosol] + Reduced glutathione [cytosol] + H2O [cytosol] → ADP [cytosol] + H+ [cytosol] + Phosphate [cytosol] + Reduced glutathione [periplasm]. Glutathione export via ABC system (cytoplasm to periplasm), encoded by WP_066181157.1 and WP_066181159.1.
- ATP [cytosol] + H2O [cytosol] + Reduced glutathione [periplasm] → ADP [cytosol] + Reduced glutathione [cytosol] + H+ [cytosol] + Phosphate [cytosol]. Reduced glutathione via ABC system (periplasm), encoded by WP_066177537.1 and WP_066180044.1 and WP_066180298.1 and WP_066180605.1.
- H+ [cytosol] + Indole [cytosol] → H+ [periplasm] + Indole [periplasm]. Indole transport via proton symport, irreversible (periplasm), encoded by WP_066175228.1 or WP_066177784.1 or (WP_066175180.1 and WP_066175228.1) or (WP_066175180.1 and WP_066175228.1 and WP_066175574.1).
- H+ [periplasm] + Indole [periplasm] ⇌ H+ [cytosol] + Indole [cytosol]. Indole transport via proton symport, reversible (periplasm), no gene assigned.
- ATP [cytosol] + H2O [cytosol] + L-Lysine [periplasm] → ADP [cytosol] + H+ [cytosol] + L-Lysine [cytosol] + Phosphate [cytosol]. L-lysine transport via ABC system (periplasm) (EC 3.6.3.21), encoded by (WP_066178422.1 and WP_066178426.1) or (WP_066180569.1 and WP_066180571.1 and WP_066180573.1 and WP_066180576.1).
- L-Lysine [cytosol] + H+ [periplasm] → H+ [cytosol] + L-Lysine [periplasm]. L-lysine transport out via proton antiport (cytoplasm to periplasm), encoded by WP_066175070.1 or WP_066177900.1.
- H+ [periplasm] + Melibiose [periplasm] → H+ [cytosol] + Melibiose [cytosol]. Melibiose transport in via symport (periplasm), encoded by WP_083220009.1.
- Melibiose [cytosol] + H+ [periplasm] → H+ [cytosol] + Melibiose [periplasm]. Melibiose transport in via antiport (periplasm), encoded by WP_066177837.1.